iCHO1766 (KontoravdiLab/Bilevel-strain-design): R GROUP SYNTHESIS
Organism: an organism or community that the file does not name
50 reactions.

1. R group artificial flux
   0.125 CoA [mitochondrion] + FADH2 [mitochondrion] + 11-octadecenoylcoa [cytosol] -> FAD [mitochondrion] + 1.125 R group 3 Coenzyme A [cytosol]

2. R total flux
   R group 3 Coenzyme A -> R total Coenzyme A  (cytosol)

3. R group coenzyme a ligase
   H2O + R total Coenzyme A -> H+ + CoA + R total  (cytosol)

4. R group to palmitate conversion
   R total Coenzyme A <-> Palmitoyl-CoA (n-C16:0CoA)  (cytosol)

5. R group artificial flux
   Palmitoyl-CoA (n-C16:0CoA) -> R group 1 Coenzyme A  (cytosol)

6. R total flux 3 position
   R group 1 Coenzyme A + R group 2 Coenzyme A -> 2 R total 3 Coenzyme A  (cytosol)

7. R group coenzyme a ligase
   H2O + R total 3 Coenzyme A -> H+ + CoA + R total 3 position  (cytosol)

8. R group to palmitate conversion
   R total 3 Coenzyme A <-> Palmitoyl-CoA (n-C16:0CoA)  (cytosol)

9. R group to palmitate conversion
   R total 2 coenzyme A <-> Palmitoyl-CoA (n-C16:0CoA)  (cytosol)

10. R total flux
   R group 1 Coenzyme A -> R total Coenzyme A  (cytosol)

11. R group artificial flux
   0.125 CoA [mitochondrion] + FADH2 [mitochondrion] + 11-octadecenoylcoa [cytosol] -> FAD [mitochondrion] + 1.125 R group 4 Coenzyme A [cytosol]

12. R total flux 2 position
   R group 2 Coenzyme A + R group 4 Coenzyme A -> 2 R total 2 coenzyme A  (cytosol)

13. R group coenzyme a ligase
   H2O + R total 2 coenzyme A -> H+ + CoA + R total 2 position  (cytosol)

14. R total flux
   R group 4 Coenzyme A -> R total Coenzyme A  (cytosol)

15. R group artificial flux
   0.5 CoA [mitochondrion] + tetracosanoyl-CoA(4-) [cytosol] -> 1.5 R group 5 Coenzyme A [cytosol]

16. R total flux
   R group 5 Coenzyme A -> R total Coenzyme A  (cytosol)

17. R group artificial flux (C16:1)
   FADH2 [mitochondrion] + Hexadecenoyl-CoA (n-C16:1CoA) [cytosol] -> FAD [mitochondrion] + R group 1 Coenzyme A [cytosol]

18. R group artificial flux
   Tetradecanoyl-CoA (n-C14:0CoA) [cytosol] -> 0.125 CoA [mitochondrion] + 0.875 R group 1 Coenzyme A [cytosol]

19. R group artificial flux (C18:3, n-3)
   H+ [mitochondrion] + NADPH(-4) [mitochondrion] + 0.125 CoA [mitochondrion] + 2 FADH2 [mitochondrion] + Alpha-Linolenoyl-CoA; (9Z,12Z,15Z)-9,12,15-Octadecatrienoyl CoA [cytosol] -> NADP(-3) [mitochondrion] + 2 FAD [mitochondrion] + 1.125 R group 2 Coenzyme A [cytosol]

20. R total flux
   R group 2 Coenzyme A -> R total Coenzyme A  (cytosol)

21. R group artificial flux
   H+ [mitochondrion] + NADPH(-4) [mitochondrion] + 0.125 CoA [mitochondrion] + 2 FADH2 [mitochondrion] + Gamma-linolenoyl-CoA(4-); (6Z,9Z,12Z)-Octadecatrienoyl CoA [cytosol] -> NADP(-3) [mitochondrion] + 2 FAD [mitochondrion] + 1.125 R group 2 Coenzyme A [cytosol]

22. R group artificial flux
   2 H+ [mitochondrion] + 2 NADPH(-4) [mitochondrion] + 0.125 CoA [mitochondrion] + 2 FADH2 [mitochondrion] + stearidonoyl-CoA [cytosol] -> 2 NADP(-3) [mitochondrion] + 2 FAD [mitochondrion] + 1.125 R group 2 Coenzyme A [cytosol]

23. R group artificial flux
   H+ [mitochondrion] + NADPH(-4) [mitochondrion] + 0.25 CoA [mitochondrion] + 2 FADH2 [mitochondrion] + dihomo-gamma-linolenyl coenzyme A [cytosol] -> NADP(-3) [mitochondrion] + 2 FAD [mitochondrion] + 1.25 R group 2 Coenzyme A [cytosol]

24. R group artificial flux
   2 H+ [mitochondrion] + 2 NADPH(-4) [mitochondrion] + 0.25 CoA [mitochondrion] + 2 FADH2 [mitochondrion] + Arachidonoyl-CoA(4-); all-cis-5,8,11,14-eicosatetraenoyl-CoA [cytosol] -> 2 NADP(-3) [mitochondrion] + 2 FAD [mitochondrion] + 1.25 R group 2 Coenzyme A [cytosol]

25. R group artificial flux
   0.25 CoA [mitochondrion] + arachidyl coenzyme A [cytosol] -> 1.25 R group 2 Coenzyme A [cytosol]

26. R group artificial flux
   2 H+ [mitochondrion] + 2 NADPH(-4) [mitochondrion] + 0.25 CoA [mitochondrion] + 3 FADH2 [mitochondrion] + Timnodonyl-CoA; cis-eicosa-5,8,11,14,17-pentaenoyl CoA [cytosol] -> 2 NADP(-3) [mitochondrion] + 3 FAD [mitochondrion] + 1.25 R group 2 Coenzyme A [cytosol]

27. R group artificial flux
   2 H+ [mitochondrion] + 2 NADPH(-4) [mitochondrion] + 0.375 CoA [mitochondrion] + 2 FADH2 [mitochondrion] + adrenyl CoA; 7Z,10Z,13Z,16Z-docosatetraenoyl CoA [cytosol] -> 2 NADP(-3) [mitochondrion] + 2 FAD [mitochondrion] + 1.375 R group 2 Coenzyme A [cytosol]

28. R group artificial flux
   H+ [mitochondrion] + NADPH(-4) [mitochondrion] + 0.125 CoA [mitochondrion] + FADH2 [mitochondrion] + linoleic coenzyme A; 9-cis,12-cis-Linoleic CoA [cytosol] -> NADP(-3) [mitochondrion] + FAD [mitochondrion] + 1.125 R group 2 Coenzyme A [cytosol]

29. R group artificial flux
   2 H+ [mitochondrion] + 2 NADPH(-4) [mitochondrion] + 0.375 CoA [mitochondrion] + 3 FADH2 [mitochondrion] + clupanodonyl CoA; all-cis-7,10,13,16,19-docosapentaenoyl-CoA [cytosol] -> 2 NADP(-3) [mitochondrion] + 3 FAD [mitochondrion] + 1.375 R group 2 Coenzyme A [cytosol]

30. R group artificial flux
   2 H+ [mitochondrion] + 2 NADPH(-4) [mitochondrion] + 0.375 CoA [mitochondrion] + 3 FADH2 [mitochondrion] + docosa-4,7,10,13,16-pentaenoyl coenzyme A [cytosol] -> 2 NADP(-3) [mitochondrion] + 3 FAD [mitochondrion] + 1.375 R group 2 Coenzyme A [cytosol]

31. R group artificial flux
   3 H+ [mitochondrion] + 3 NADPH(-4) [mitochondrion] + 0.375 CoA [mitochondrion] + 3 FADH2 [mitochondrion] + cervonyl CoA; (4Z,7Z,10Z,13Z,16Z,19Z)-docosa-4,7,10,13,16,19-hexaenoyl CoA [cytosol] -> 3 NADP(-3) [mitochondrion] + 3 FAD [mitochondrion] + 1.375 R group 2 Coenzyme A [cytosol]

32. R group artificial flux
   0.125 CoA [mitochondrion] + Stearoyl-CoA (n-C18:0CoA) [cytosol] -> 1.125 R group 3 Coenzyme A [cytosol]

33. R group artificial flux
   0.125 CoA [mitochondrion] + FADH2 [mitochondrion] + 9-octadecenoyl-CoA; cis-9-Octadecenoyl-CoA [cytosol] -> FAD [mitochondrion] + 1.125 R group 3 Coenzyme A [cytosol]

34. R group artificial flux
   0.125 CoA [mitochondrion] + 2 FADH2 [mitochondrion] + linoelaidyl coenzyme A; trans-9,trans-12-Linoleic CoA [cytosol] -> 2 FAD [mitochondrion] + 1.125 R group 3 Coenzyme A [cytosol]

35. R group artificial flux
   FADH2 [mitochondrion] + Hexadecenoyl-CoA (n-C16:1CoA) [cytosol] -> FAD [mitochondrion] + R group 4 Coenzyme A [cytosol]

36. R group artificial flux
   0.125 CoA [mitochondrion] + FADH2 [mitochondrion] + 9-octadecenoyl-CoA; cis-9-Octadecenoyl-CoA [cytosol] -> FAD [mitochondrion] + 1.125 R group 4 Coenzyme A [cytosol]

37. R group artificial flux
   0.125 CoA [mitochondrion] + 2 FADH2 [mitochondrion] + linoelaidyl coenzyme A; trans-9,trans-12-Linoleic CoA [cytosol] -> 2 FAD [mitochondrion] + 1.125 R group 4 Coenzyme A [cytosol]

38. R group artificial flux
   0.5 CoA [mitochondrion] + FADH2 [mitochondrion] + nervonyl CoA; (Z)-Tetracos-15-enoyl CoA [cytosol] -> FAD [mitochondrion] + 1.5 R group 4 Coenzyme A [cytosol]

39. R group artificial flux
   0.125 CoA [mitochondrion] + FADH2 [mitochondrion] + trans-2-octadecenoyl-CoA(4-) [cytosol] -> FAD [mitochondrion] + 1.125 R group 4 Coenzyme A [cytosol]

40. R group artificial flux
   0.625 CoA [mitochondrion] + Hexacosanoyl-CoA (n-C26:0CoA) [cytosol] -> 1.625 R group 5 Coenzyme A [cytosol]

41. R group artificial flux
   2 H+ [mitochondrion] + 2 NADPH(-4) [mitochondrion] + 0.25 CoA [mitochondrion] + 2 FADH2 [mitochondrion] + Eicosatetranoyl-coA; (8Z,11Z,14Z,17Z)-eicosatetraenoyl-CoA [cytosol] -> 2 NADP(-3) [mitochondrion] + 2 FAD [mitochondrion] + 1.25 R group 5 Coenzyme A [cytosol]

42. R group artificial flux
   2 H+ [mitochondrion] + 2 NADPH(-4) [mitochondrion] + 0.5 CoA [mitochondrion] + 3 FADH2 [mitochondrion] + tetracosapentaenoyl coenzyme A, n-6 [cytosol] -> 2 NADP(-3) [mitochondrion] + 3 FAD [mitochondrion] + 1.5 R group 5 Coenzyme A [cytosol]

43. R group artificial flux
   2 H+ [mitochondrion] + 2 NADPH(-4) [mitochondrion] + 0.5 CoA [mitochondrion] + 3 FADH2 [mitochondrion] + tetracosapentaenoyl coenzyme A, n-3 [cytosol] -> 2 NADP(-3) [mitochondrion] + 3 FAD [mitochondrion] + 1.5 R group 5 Coenzyme A [cytosol]

44. R group artificial flux
   2 H+ [mitochondrion] + 2 NADPH(-4) [mitochondrion] + 0.5 CoA [mitochondrion] + 2 FADH2 [mitochondrion] + tetracosatetraenoyl coenzyme A [cytosol] -> 2 NADP(-3) [mitochondrion] + 2 FAD [mitochondrion] + 1.5 R group 5 Coenzyme A [cytosol]

45. R group artificial flux
   3 H+ [mitochondrion] + 3 NADPH(-4) [mitochondrion] + 0.5 CoA [mitochondrion] + 3 FADH2 [mitochondrion] + Tetracosahexaenoyl-CoA; tetracosa-6,9,12,15,18,21-all-cis-hexaenoyl-CoA [cytosol] -> 3 NADP(-3) [mitochondrion] + 3 FAD [mitochondrion] + 1.5 R group 5 Coenzyme A [cytosol]

46. R group artificial flux
   FADH2 [mitochondrion] + (E)-hexadec-2-enoyl-CoA(4-) [cytosol] -> FAD [mitochondrion] + R group 6 Coenzyme A [cytosol]

47. R total flux
   R group 6 Coenzyme A -> R total Coenzyme A  (cytosol)

48. R group to palmitate conversion
   R total Coenzyme A <-> Palmitoyl-CoA (n-C16:0CoA)  (mitochondrion)

49. R group to palmitate conversion
   R total 2 coenzyme A <-> Palmitoyl-CoA (n-C16:0CoA)  (mitochondrion)

50. R group to palmitate conversion
   R total 3 Coenzyme A <-> Palmitoyl-CoA (n-C16:0CoA)  (mitochondrion)